Lactobacillus plantarum strain S11T3E (Tjmoutinho/Lactobacillus): genome-scale metabolic model of Lactiplantibacillus plantarum
File 1590.480.xml in the GitHub repository Tjmoutinho/Lactobacillus.

The model has 1082 reactions, 1128 metabolites and 637 genes. Metabolites by compartment: cytosol 1031, extracellular 97.
The model file names no subsystems; reactions are grouped by the subsystem or pathway that their identifiers have in BiGG, VMH, KEGG or MetaCyc, so a group may be only a fragment of its pathway.

Subsystems (reactions, genes):
- Reactions with no subsystem: 279, 239
- Transport: 105, 107
- Exchange and demand reactions: 98, 0
- Purine metabolism: 46, 40
- Pyrimidine metabolism: 43, 41
- Glycolysis / Gluconeogenesis: 22, 38
- Glycine, serine and threonine metabolism: 21, 28
- Arginine and proline metabolism: 20, 16
- Cysteine and methionine metabolism: 18, 18
- Fatty acid biosynthesis: 18, 5
- Phenylalanine, tyrosine and tryptophan biosynthesis: 16, 13
- Porphyrin and chlorophyll metabolism: 16, 3
- Alanine, aspartate and glutamate metabolism: 14, 20
- Galactose metabolism: 14, 19
- Histidine metabolism: 14, 14
- Amino sugar and nucleotide sugar metabolism: 14, 16
- Pentose phosphate pathway: 13, 19
- Pantothenate and CoA biosynthesis: 11, 8
- One carbon pool by folate: 11, 7
- Folate biosynthesis: 10, 8
- Glycerophospholipid metabolism: 10, 11
- Terpenoid backbone biosynthesis: 9, 12
- Pyruvate metabolism: 9, 22
- Starch and sucrose metabolism: 8, 18
- Pentose and glucuronate interconversions: 8, 10
- Propanoate metabolism: 8, 16
- Riboflavin metabolism: 8, 6
- Thiamine metabolism: 8, 8
- Nicotinate and nicotinamide metabolism: 8, 10
- Peptidoglycan biosynthesis: 7, 5
- Lysine biosynthesis: 7, 4
- Vitamin B6 metabolism: 7, 4
- Fructose and mannose metabolism: 7, 7
- Glyoxylate and dicarboxylate metabolism: 7, 6
- Naphthalene degradation: 7, 6
- Ubiquinone and other terpenoid-quinone biosynthesis: 7, 8
- Primary bile acid biosynthesis: 6, 5
- Anthocyanin biosynthesis: 6, 1
- Glutathione metabolism: 5, 5
- Atrazine degradation: 4, 3
- Retinol metabolism: 4, 6
- Carbon fixation in photosynthetic organisms: 4, 4
- Tryptophan metabolism: 4, 3
- Methane metabolism: 3, 5
- Phenylalanine metabolism: 3, 4
- Citrate cycle (TCA cycle): 3, 2
- beta-Alanine metabolism: 3, 3
- Phosphonate and phosphinate metabolism: 3, 3
- Taurine and hypotaurine metabolism: 3, 5
- Geraniol degradation: 3, 1
- Steroid biosynthesis: 3, 1
- Lysine degradation: 3, 2
- Aminobenzoate degradation: 3, 2
- Valine, leucine and isoleucine degradation: 3, 1
- superpathway of chorismate metabolism: 3, 2
- Streptomycin biosynthesis: 3, 4
- Drug metabolism - cytochrome P450: 3, 5
- Glycerolipid metabolism: 3, 8
- D-Glutamine and D-glutamate metabolism: 3, 3
- Limonene and pinene degradation: 2, 1
- Inositol phosphate metabolism: 2, 1
- Sphingolipid metabolism: 2, 2
- Arachidonic acid metabolism: 2, 1
- Ether lipid metabolism: 2, 1
- Polycyclic aromatic hydrocarbon degradation: 2, 1
- Chloroalkane and chloroalkene degradation: 2, 5
- Fatty Acid Degradation: 2, 5
- D-Alanine metabolism: 2, 2
- Carotenoid biosynthesis: 2, 2
- Benzoate degradation: 2, 1
- Zeatin biosynthesis: 2, 1
- Drug metabolism - other enzymes: 2, 2
- Tyrosine metabolism: 2, 10
- Biosynthesis of siderophore group nonribosomal peptides: 1, 1
- S-adenosyl-L-methionine cycle I: 1, 1
- superpathway of purines degradation in plants: 1, 2
- homospermidine biosynthesis: 1, 1
- (aminomethyl)phosphonate degradation: 1, 2
- Tropane, piperidine and pyridine alkaloid biosynthesis: 1, 1
- pyruvate fermentation to opines: 1, 1
- L-proline biosynthesis II (from arginine): 1, 2
- poly(ribitol phosphate) wall teichoic acid biosynthesis I (B. subtilis): 1, 1
- fructan biosynthesis: 1, 2
- glycerol degradation I: 1, 4
- citrate lyase activation: 1, 1
- Clavulanic acid biosynthesis: 1, 2
- Synthesis and degradation of ketone bodies: 1, 1
- Lipoic acid metabolism: 1, 2
- succinoglycan biosynthesis: 1, 1
- Flavone and flavonol biosynthesis: 1, 2
- Butanoate metabolism: 1, 1
- rubber biosynthesis: 1, 1
- Nitrogen metabolism: 1, 1
- sophoraflavanone G biosynthesis: 1, 1
- heterolactic fermentation: 1, 3
- ATP biosynthesis: 1, 4
- Lipopolysaccharide biosynthesis: 1, 1
- superpathway of methylglyoxal degradation: 1, 2
- aerobic respiration I (cytochrome c): 1, 1
- dibenzothiophene desulfurization: 1, 3
- Cyanoamino acid metabolism: 1, 1
- ophiobolin F biosynthesis: 1, 3
- Metabolism of xenobiotics by cytochrome P450: 1, 5
- Ascorbate and aldarate metabolism: 1, 1
- Glycosphingolipid biosynthesis - ganglio series: 1, 1
- L-methionine salvage from L-homocysteine: 1, 1
- L-lysine biosynthesis V: 1, 1
- Sesquiterpenoid and triterpenoid biosynthesis: 1, 1
- superpathway of cytosolic glycolysis (plants), pyruvate dehydrogenase and TCA cycle: 1, 1
- Styrene degradation: 1, 1
- C5-Branched dibasic acid metabolism: 1, 1
- sedoheptulose bisphosphate bypass: 1, 3
- pentose phosphate pathway (oxidative branch) I: 1, 1
- superpathway of pentose and pentitol degradation: 1, 1
- superpathway of ergosterol biosynthesis I: 1, 0
- enterobacterial common antigen biosynthesis: 1, 0
- L-isoleucine degradation I: 1, 0
- L-leucine degradation I: 1, 0

Biomass reaction GramPositiveBiomass auto biomass: 41.2914 ATP + 0.00793966 NAD + 0.00793966 NADP + 0.00793966 CoA + 0.00793966 FAD + 0.00793966 Pyridoxal phosphate + 0.00793966 S-Adenosyl-L-methionine + 0.261005 L-Glutamate + 0.00793966 Heme + 0.00793966 Mn2+ + 0.409331 Glycine + 0.00793966 Zn2+ + 0.267561 L-Alanine + 0.0424026 GTP + 0.323695 L-Lysine + 0.148326 L-Aspartate + 0.00793966 GSH + 0.00793966 Sulfate + 0.193398 L-Arginine + 0.0261242 CTP + 0.261005 L-Glutamine + 0.216753 L-Serine + 0.00793966 TPP + 0.00793966 Cu2+ + 0.113498 L-Methionine + 0.0282247 UTP + 0.00793966 Ca2+ + 0.0544956 L-Tryptophan + 0.176189 L-Phenylalanine + 41.257 H+ + 0.11104 L-Tyrosine + 0.056954 L-Cysteine + 0.00793966 Tetrahydrofolate + 0.00793966 Cl- + 0.34746 L-Leucine + 0.0149183 dATP + 0.00793966 Putrescine + 0.0819482 L-Histidine + 0.161028 L-Proline + 0.148326 L-Asparagine + 0.00793966 Co2+ + 0.307716 L-Valine + 0.186842 L-Threonine + 0.00793966 Calomide + 0.00793966 10-Formyltetrahydrofolate + 0.00793966 K+ + 0.00793966 Riboflavin + 0.0119566 dGTP + 0.00793966 Mg + 0.00793966 Spermidine + 0.270429 L-Isoleucine + 0.00793966 5-Methyltetrahydrofolate + 0.0119566 dCTP + 0.0149183 TTP + 0.00793966 Siroheme + 0.00180606 Bactoprenyl diphosphate + 0.00793966 Fe2+ + 0.00793966 fe3 + 0.00180606 tcam + 0.00793966 ACP + 0.00793966 2-Demethylmenaquinone 8 + 0.00793966 Menaquinone 8 + 0.00858713 phosphatidylethanolamine dioctadecanoyl + 0.00858713 Phosphatidylglycerol dioctadecanoyl + 0.00793966 Ubiquinone-8 + 0.00180606 Peptidoglycan polymer (n subunits) + 0.00180606 glycerol teichoic acid (n=45), linked, unsubstituted + 0.00180606 glycerol teichoic acid (n=45), linked, D-ala substituted + 0.00180606 glycerol teichoic acid (n=45), linked, glucose substituted + 0.00858713 Diisoheptadecanoylphosphatidylethanolamine + 0.00858713 Dianteisoheptadecanoylphosphatidylethanolamine + 0.00858713 Diisoheptadecanoylphosphatidylglycerol + 0.00858713 Dianteisoheptadecanoylphosphatidylglycerol + 0.00180606 Stearoyllipoteichoic acid (n=24), linked, unsubstituted + 0.00180606 Isoheptadecanoyllipoteichoic acid (n=24), linked, unsubstituted + 0.00180606 Anteisoheptadecanoyllipoteichoic acid (n=24), linked, unsubstituted + 0.00180606 Stearoyllipoteichoic acid (n=24), linked, glucose substituted + 0.00180606 Isoheptadecanoyllipoteichoic acid (n=24), linked, glucose substituted + 0.00180606 Anteisoheptadecanoyllipoteichoic acid (n=24), linked, glucose substituted + 0.00180606 Stearoyllipoteichoic acid (n=24), linked, N-acetyl-D-glucosamine + 0.00180606 Isoheptadecanoyllipoteichoic acid (n=24), linked, N-acetyl-D-glucosamine + 0.00180606 Anteisoheptadecanoyllipoteichoic acid (n=24), linked, N-acetyl-D-glucosamine + 0.00180606 Stearoyllipoteichoic acid (n=24), linked, D-alanine substituted + 0.00180606 Isoheptadecanoyllipoteichoic acid (n=24), linked, D-alanine substituted + 0.00180606 Anteisoheptadecanoyllipoteichoic acid (n=24), linked, D-alanine substituted + 0.00858713 Stearoylcardiolipin (B. subtilis) + 0.00858713 Isoheptadecanoylcardiolipin (B. subtilis) + 0.00858713 Anteisoheptadecanoylcardiolipin (B. subtilis) + Protein biosynthesis + DNA replication + RNA transcription => 45.354 H2O + 41.257 ADP + 41.2491 Phosphate + 0.184896 PPi + 0.00793966 Dimethylbenzimidazole + 0.00793966 Cobinamide + Biomass + 0.00793966 apo-ACP + 0.00722423 Peptidoglycan polymer (n-1 subunits)